One subsystem of B_producta (DriesClose/Validation-PaRMMoSaHN), a genome-scale metabolic model of an organism or community that the file does not name: 9 reactions and 4 genes.

- H2O + NAD + p-Hydroxybenzaldehyde <-> 2 H+ + NADH + 4-Hydroxybenzoate in the cytosol. 4-hydroxybenzaldehyde:NAD+ oxidoreductase (EC 1.2.1.64), encoded by OCPOBL_13455.
- H2O + NAD + Benzaldehyde <-> 2 H+ + NADH + Benzoate in the cytosol. Benzaldehyde:NAD+ oxidoreductase (EC 1.2.1.29), encoded by OCPOBL_13455.
- H+ + NADH + Cyclohexanone <-> NAD + Hexalin in the cytosol. cyclohexanol:NAD+ oxidoreductase (EC 1.1.1.245), encoded by OCPOBL_03325.
- NAD + 2-phenylethanol <-> H+ + NADH + alpha-Tolualdehyde in the cytosol. Phenylethylalcohol:NAD+ oxidoreductase (EC 1.1.1.1), encoded by OCPOBL_15640.
- NAD + Tyrosol <-> H+ + NADH + 4-Hydroxyphenylacetaldehyde in the cytosol. 4-Hydroxyphenylethanol:NAD+ oxidoreductase (EC 1.1.1.1), encoded by OCPOBL_15640.
- H2O + NADP + p-Tolualdehyde <-> 2 H+ + NADPH + Toluate in the cytosol. p-Methylbenzaldehyde:NADP+ oxidoreductase (EC 1.2.1.7), encoded by OCPOBL_10960 or OCPOBL_13455.
- H2O + NADP + o-Tolualdehyde <-> 2 H+ + NADPH + o-Toluate in the cytosol. rxn03934 (EC 1.2.1.7), encoded by OCPOBL_10960 or OCPOBL_13455.
- H2O + NADP + m-Tolualdehyde <-> 2 H+ + NADPH + m-toluate in the cytosol. rxn03935 (EC 1.2.1.7), encoded by OCPOBL_10960 or OCPOBL_13455.
- H2O + NAD + 3-Hydroxybenzaldehyde <-> 2 H+ + NADH + 3-Hydroxybenzoate in the cytosol. 3-hydroxybenzaldehyde:NAD+ oxidoreductase (EC 1.2.1.64), encoded by OCPOBL_13455.

Genes: OCPOBL_13455, OCPOBL_03325, OCPOBL_15640, OCPOBL_10960

Subsystem: 3-chlorotoluene degradation II